One subsystem of Clostridium_difficile_BI1_SEED_model (emmamglass/reconstructor), a genome-scale metabolic model of Clostridioides difficile BI1: 6 reactions and 4 genes.
The model file names no subsystems; reactions are grouped by the subsystem or pathway that their identifiers have in BiGG, VMH, KEGG or MetaCyc, so a group may be only a fragment of its pathway.

reaction | equation | compartment | EC | gene rule | PMID
LL-2,6-Diaminoheptanedioate 2-epimerase | LL-2,6-Diaminopimelate ⇌ meso-2,6-Diaminopimelate | cytosol_0 | 5.1.1.7 | fig|699034.5.peg.2594 | -
meso 2 6 diaminoheptanedioate carboxy lyase L lysine forming | H+ + meso-2,6-Diaminopimelate → CO2 + L-Lysine | cytosol_0 | 4.1.1.20 | fig|699034.5.peg.1846 or fig|699034.5.peg.2049 | -
UDP N acetylmuramoyl L alanyl D glutamate L meso 2 6 diaminoheptanedioate gamma ligase ADP forming | UDP-N-acetylmuramoyl-L-alanyl-D-glutamate + meso-2,6-Diaminopimelate + ATP → H+ + Phosphate + ADP + UDP-N-acetylmuramoyl-L-alanyl-D-gamma-glutamyl-meso-2-6-diaminopimelate | cytosol_0 | 6.3.2.13 | unknown gene | -
UDP N acetylmuramoyl L alanyl D glutamyl meso 2 6 diaminoheptanedioate D alanyl D alanine ligaseADP forming | Ala-Ala + UDP-N-acetylmuramoyl-L-alanyl-D-gamma-glutamyl-meso-2-6-diaminopimelate + ATP → H+ + ADP + Phosphate + UDP-N-acetylmuramoyl-L-alanyl-D-glutamyl-6-carboxy-L-lysyl-D-alanyl- D-alanine | cytosol_0 | 6.3.2.10, 6.3.2.15 | unknown gene | -
rxn03012 | L-2-Amino-6-oxopimelate → H2O + H+ + tetrahydrodipicolinate | cytosol_0 | 3.5.99.- | unknown gene | -
Acetyl-CoA:L-2,3,4,5-tetrahydrodipicolinate N2-acetyltransferase | H2O + Acetyl-CoA + tetrahydrodipicolinate ⇌ CoA + L-2-Acetamido-6-oxopimelate | cytosol_0 | 2.3.1.89 | fig|699034.5.peg.3253 | -

Subsystem: Lysine biosynthesis